Lipopolysaccharide Biosynthesis / Recycling in Buchnera aphidicola str. APS (Acyrthosiphon pisum)
Subsystem of Buchnera_aphidicola_str._APS_(Acyrthosiphon_pisum)_SEED_model (dengxiao01/model_contorl), a genome-scale metabolic model of Buchnera aphidicola str. APS (Acyrthosiphon pisum). It holds 7 reactions.
The model file names no subsystems; reactions are grouped by the subsystem or pathway that their identifiers have in BiGG, VMH, KEGG or MetaCyc, so a group may be only a fragment of its pathway.

reaction | equation | compartment | EC | gene rule | PMID
mnxr104762c3 | H(+) + ADP + lipid IVA (E. coli) ⇌ ATP + lipid A disaccharide (E. coli) | cytoplasm | 2.7.1.130 | - | -
mnxr138512c3 | H(+) + ADP + phospho-heptosyl-phospho-heptosyl-heptosyl-Kdo2-lipidA ⇌ ATP + inner core oligosaccharide-lipid A | cytoplasm | - | - | -
mnxr100606c3 | ADP-L-glycero-beta-D-manno-heptose + phospho-heptosyl-heptosyl-Kdo2-lipidA ⇌ H(+) + ADP + inner core oligosaccharide-lipid A | cytoplasm | - | - | -
mnxr152039c3 | D-arabinose 5-phosphate + phosphoenolpyruvate + H2O → 3-deoxy-alpha-D-manno-2-octulosonate-8-phosphate + phosphate | cytoplasm | 2.5.1.55, 4.1.2.16 | - | -
mnxr152025c3 | 3-deoxy-alpha-D-manno-2-octulosonate-8-phosphate + H2O → 3-deoxy-D-manno-octulosonate + phosphate | cytoplasm | 3.1.3.45 | - | -
mnxr192676c3 | ADP-D-glycero-beta-D-manno-heptose ⇌ ADP-L-glycero-beta-D-manno-heptose | cytoplasm | 5.1.3.20 | - | -
mnxr100602c3 | ADP-L-glycero-beta-D-manno-heptose + alpha-Kdo-(2->4)-alpha-Kdo-(2->6)-lipid A ⇌ H(+) + L-alpha-D-Hep-(1->5)-[alpha-Kdo-(2->4)]-alpha-Kdo-(2->6)-lipid A + ADP | cytoplasm | 2.4.-.- | - | -